Galactose metabolism in Yarrowia lipolytica CLIB122
Subsystem of blankName (SysBioChalmers/Yarrowia_Multifactor), a genome-scale metabolic model of Yarrowia lipolytica CLIB122. It holds 9 reactions and 5 genes.

1. sucrose hydrolyzing enxyme (1024)
   H2O [extracellular] + sucrose [extracellular] + 0.00505507 prot_Q6C4H7 [cytoplasm] -> D-glucose [extracellular] + D-fructose [extracellular]
   Genes: YALI0E26719g

2. galactokinase (458)
   ATP + D-galactose + 0.311514 prot_Q6CC28 -> H+_p+1 + ADP + alpha-D-galactose 1-phosphate  (cytoplasm)
   Genes: YALI0C13090g

3. UTP-glucose-1-phosphate uridylyltransferase (1084)
   H+_p+1 + UTP + D-glucose 1-phosphate + 0.165433 prot_Q6CI26 -> diphosphate + UDP-D-glucose  (cytoplasm)
   Genes: YALI0A02310g

4. UDPglucose 4-epimerase (1070)
   UDP-D-glucose + 1.82136 prot_Q6C4H2 -> UDP-D-galactose  (cytoplasm)
   Genes: YALI0E26829g

5. UDPglucose 4-epimerase (reversible) (1070_REV)
   UDP-D-galactose + 1.82136 prot_Q6C4H2 -> UDP-D-glucose  (cytoplasm)
   Genes: YALI0E26829g

6. UDPglucose--hexose-1-phosphate uridylyltransferase (1071)
   alpha-D-galactose 1-phosphate + UDP-D-glucose + 0.0115293 prot_Q6C0K3 -> UDP-D-galactose + D-glucose 1-phosphate  (cytoplasm)
   Genes: YALI0F23947g

7. UDPglucose--hexose-1-phosphate uridylyltransferase (reversible) (1071_REV)
   UDP-D-galactose + D-glucose 1-phosphate + 0.327519 prot_Q6C0K3 -> alpha-D-galactose 1-phosphate + UDP-D-glucose  (cytoplasm)
   Genes: YALI0F23947g

8. galactose-1-phosphate uridylyltransferase (459)
   H+_p+1 + UTP + alpha-D-galactose 1-phosphate + 0.0115293 prot_Q6C0K3 -> diphosphate + UDP-D-galactose  (cytoplasm)
   Genes: YALI0F23947g

9. UTP-glucose-1-phosphate uridylyltransferase (reversible) (1084_REV)
   diphosphate + UDP-D-glucose + 2.43434 prot_Q6CI26 -> H+_p+1 + UTP + D-glucose 1-phosphate  (cytoplasm)
   Genes: YALI0A02310g

Genes: YALI0E26719g, YALI0E26829g, YALI0F23947g, YALI0A02310g, YALI0C13090g